GCF_000154205.1_ASM15420v1_genomic (zimmmermann-kogadeeva-group/GEMsembler): ceramide and sphingolipid recycling and degradation (yeast)
Organism: an organism or community that the file does not name
33 reactions and 1 gene.

reaction | equation | compartment | EC | gene rule | PMID
rxn00873_c0: Butanoate:CoA ligase (AMP-forming) | ATP + CoA + Butyrate → H+ + AMP + PPi + Butyryl-CoA | cytosol | 6.2.1.3 | NZ_DS362248.1_96047_94275 | -
rxn00947_c0: Palmitate:CoA ligase (AMP-forming) | ATP + CoA + Palmitate → H+ + AMP + PPi + Palmitoyl-CoA | cytosol | 6.2.1.3 | NZ_DS362248.1_96047_94275 | -
rxn05247_c0: FACOAL140(ISO) | ATP + CoA + fa1 → AMP + PPi + fa1coa | cytosol | 6.2.1.3 | NZ_DS362248.1_96047_94275 | -
rxn05248_c0: FACOAL150(anteiso) | ATP + CoA + fa4 → AMP + PPi + fa4coa | cytosol | 6.2.1.3 | NZ_DS362248.1_96047_94275 | -
rxn05249_c0: FACOAL150(ISO) | ATP + CoA + fa3 → AMP + PPi + fa3coa | cytosol | 6.2.1.3 | NZ_DS362248.1_96047_94275 | -
rxn05250_c0: FACOAL160(ISO) | ATP + CoA + fa6 → AMP + PPi + fa6coa | cytosol | 6.2.1.3 | NZ_DS362248.1_96047_94275 | -
rxn05251_c0: FACOAL170(anteiso) | ATP + CoA + fa12 → AMP + PPi + fa12coa | cytosol | 6.2.1.3 | NZ_DS362248.1_96047_94275 | -
rxn05252_c0: FACOAL170(ISO) | ATP + CoA + fa11 → AMP + PPi + fa11coa | cytosol | 6.2.1.3 | NZ_DS362248.1_96047_94275 | -
rxn05736_c0: acyl-coenzyme A ligase | ATP + CoA + Myristic acid → H+ + AMP + PPi + Myristoyl-CoA | cytosol | 6.2.1.3 | NZ_DS362248.1_96047_94275 | -
rxn08448_c0: fatty-acid-CoA ligase (decanoate transport via vectoral Co-A coupling) | ATP [cytosol] + CoA [cytosol] + H+ [extracellular space] + Decanoate [extracellular space] → 2 H+ [cytosol] + AMP [cytosol] + PPi [cytosol] + Decanoyl-CoA [cytosol] | several | 6.2.1.3 | NZ_DS362248.1_96047_94275 | -
rxn08449_c0: fatty-acid-CoA ligase (dodecanoate transport via vectoral Co-A coupling) | ATP [cytosol] + CoA [cytosol] + H+ [extracellular space] + ddca [extracellular space] → 2 H+ [cytosol] + AMP [cytosol] + PPi [cytosol] + Lauroyl-CoA [cytosol] | several | 6.2.1.3 | NZ_DS362248.1_96047_94275 | -
rxn08450_c0: fatty-acid-CoA ligase (tetradecanoate transport via vectoral Co-A coupling) | ATP [cytosol] + CoA [cytosol] + H+ [extracellular space] + Myristic acid [extracellular space] → 2 H+ [cytosol] + AMP [cytosol] + PPi [cytosol] + Myristoyl-CoA [cytosol] | several | 6.2.1.3 | NZ_DS362248.1_96047_94275 | -
rxn08451_c0: fatty-acid-CoA ligase (tetradecenoate transport via vectoral Co-A coupling) | ATP [cytosol] + CoA [cytosol] + H+ [extracellular space] + tetradecenoate [extracellular space] → H+ [cytosol] + AMP [cytosol] + PPi [cytosol] + Tetradecenoyl-CoA [cytosol] | several | 6.2.1.3 | NZ_DS362248.1_96047_94275 | -
rxn08452_c0: fatty-acid-CoA ligase (hexadecanoate transport via vectoral Co-A coupling) | ATP [cytosol] + CoA [cytosol] + H+ [extracellular space] + Palmitate [extracellular space] → 2 H+ [cytosol] + AMP [cytosol] + PPi [cytosol] + Palmitoyl-CoA [cytosol] | several | 6.2.1.3 | NZ_DS362248.1_96047_94275 | -
rxn08453_c0: fatty-acid-CoA ligase (hexadecenoate transport via vectoral Co-A coupling) | ATP [cytosol] + CoA [cytosol] + H+ [extracellular space] + hexadecenoate [extracellular space] → H+ [cytosol] + AMP [cytosol] + PPi [cytosol] + Hexadecenoyl-CoA [cytosol] | several | 6.2.1.3 | NZ_DS362248.1_96047_94275 | -
rxn08454_c0: fatty-acid-CoA ligase (octadecanoate transport via vectoral Co-A coupling) | ATP [cytosol] + CoA [cytosol] + H+ [extracellular space] + ocdca [extracellular space] → 2 H+ [cytosol] + AMP [cytosol] + PPi [cytosol] + strcoa [cytosol] | several | 6.2.1.3 | NZ_DS362248.1_96047_94275 | -
rxn08455_c0: fatty-acid-CoA ligase (octadecenoate transport via vectoral Co-A coupling) | ATP [cytosol] + CoA [cytosol] + H+ [extracellular space] + octadecenoate [extracellular space] → H+ [cytosol] + AMP [cytosol] + PPi [cytosol] + Octadecenoyl-CoA [cytosol] | several | 6.2.1.3 | NZ_DS362248.1_96047_94275 | -
rxn08456_c0: fatty-acid-CoA ligase (hexanoate transport via vectoral Co-A coupling) | ATP [cytosol] + CoA [cytosol] + H+ [extracellular space] + Hexanoate [extracellular space] → 2 H+ [cytosol] + AMP [cytosol] + PPi [cytosol] + Hexanoyl-CoA [cytosol] | several | 6.2.1.3 | NZ_DS362248.1_96047_94275 | -
rxn08457_c0: fatty-acid-CoA ligase (octanoate transport via vectoral Co-A coupling) | ATP [cytosol] + CoA [cytosol] + H+ [extracellular space] + octanoate [extracellular space] → 2 H+ [cytosol] + AMP [cytosol] + PPi [cytosol] + Octanoyl-CoA [cytosol] | several | 6.2.1.3 | NZ_DS362248.1_96047_94275 | -
rxn09444_c0: octanoyl-CoA ligase | ATP + CoA + octanoate → H+ + AMP + PPi + Octanoyl-CoA | cytosol | 6.2.1.3 | NZ_DS362248.1_96047_94275 | -
rxn09447_c0: fatty-acid--CoA ligase (octadecynoate) | ATP + CoA + octadecynoate → AMP + PPi + Octadecynoyl-CoA | cytosol | 6.2.1.3 | NZ_DS362248.1_96047_94275 | -
rxn09449_c0: acyl-coenzyme A ligase | ATP + CoA + ocdca → H+ + AMP + PPi + strcoa | cytosol | 6.2.1.3 | NZ_DS362248.1_96047_94275 | -
rxn09452_c0: acyl-coenzyme A ligase | ATP + CoA + ddca → H+ + AMP + PPi + Lauroyl-CoA | cytosol | 6.2.1.3 | NZ_DS362248.1_96047_94275 | -
rxn09453_c0: fatty-acid--CoA ligase (decanoate), peroxisomal | ATP + CoA + Decanoate → H+ + AMP + PPi + Decanoyl-CoA | cytosol | 6.2.1.3 | NZ_DS362248.1_96047_94275 | -
rxn10019_c0: fatty-acid--CoA ligase (Iso-C16:1) | ATP + CoA + Fatty acid (Iso-C16:1) ⇌ H+ + AMP + PPi + Iso-C16:1 CoA | cytosol | 6.2.1.3 | NZ_DS362248.1_96047_94275 | -
rxn10020_c0: fatty-acid--CoA ligase (anteiso-C17:1) | ATP + CoA + Fatty acid (Anteiso-C17:1) ⇌ H+ + AMP + PPi + Anteiso-C17:1 CoA | cytosol | 6.2.1.3 | NZ_DS362248.1_96047_94275 | -
rxn10021_c0: fatty-acid--CoA ligase (Iso-C17:1) | ATP + CoA + Fatty acid (Iso-C17:1) ⇌ H+ + AMP + PPi + Iso-C17:1 CoA | cytosol | 6.2.1.3 | NZ_DS362248.1_96047_94275 | -
rxn10404_c0: fatty-acid--CoA ligase (Iso-C14:0) | ATP + CoA + fa1 → AMP + PPi + Iso-C14:0 CoA | cytosol | 6.2.1.3 | NZ_DS362248.1_96047_94275 | -
rxn10405_c0: fatty-acid--CoA ligase (anteiso-C15:0) | ATP + CoA + fa4 → AMP + PPi + Anteiso-C15:0 CoA | cytosol | 6.2.1.3 | NZ_DS362248.1_96047_94275 | -
rxn10406_c0: fatty-acid--CoA ligase (Iso-C15:0) | ATP + CoA + fa3 → AMP + PPi + Iso-C15:0 CoA | cytosol | 6.2.1.3 | NZ_DS362248.1_96047_94275 | -
rxn10407_c0: fatty-acid--CoA ligase (Iso-C16:0) | ATP + CoA + fa6 → AMP + PPi + Iso-C16:0 CoA | cytosol | 6.2.1.3 | NZ_DS362248.1_96047_94275 | -
rxn10409_c0: fatty-acid--CoA ligase (Iso-C17:0) | ATP + CoA + fa11 → AMP + PPi + Iso-C17:0 CoA | cytosol | 6.2.1.3 | NZ_DS362248.1_96047_94275 | -
rxn12282_c0: acyl coa transferase (c18:1(c9)) | ATP + CoA + Oleate → H+ + AMP + PPi + cis-octadec-9-enoyl-coa | cytosol | 6.2.1.3 | NZ_DS362248.1_96047_94275 | -